One subsystem of Lactobacillus helveticus strain MB2-1 (Tjmoutinho/Lactobacillus), a genome-scale metabolic model of Lactobacillus helveticus: 3 reactions and 1 gene.
The model file names no subsystems; reactions are grouped by the subsystem or pathway that their identifiers have in BiGG, VMH, KEGG or MetaCyc, so a group may be only a fragment of its pathway.

1. 4-hydroxy-5-phenyltetrahydro-1,3-oxazin-2-one:NAD+ oxidoreductase, EC 1.1.1.1
   NAD + 4-Hydroxy-5-phenyltetrahydro-1,3-oxazin-2-one <=> NADH + H+ + 5-Phenyl-1,3-oxazinane-2,4-dione  (cytosol)
   Genes: 1587_._23_._peg_._503

2. alcophosphamide:NAD+ oxidoreductase, EC 1.1.1.1
   NADH + H+ + Aldophosphamide <=> NAD + Alcophosphamide  (cytosol)
   Genes: 1587_._23_._peg_._503

3. 2-phenyl-1,3-propanediol monocarbamate:NAD+ oxidoreductase, EC 1.1.1.1
   NAD + 2-Phenyl-1,3-propanediol monocarbamate <=> NADH + H+ + 3-Carbamoyl-2-phenylpropionaldehyde  (cytosol)
   Genes: 1587_._23_._peg_._503

Subsystem: Drug metabolism - cytochrome P450